glyphosate degradation III in an organism or community that the file does not name
Subsystem of GCA_025147485.1 (dienerlab/2026_strain_course), a genome-scale metabolic model of an organism or community that the file does not name. It holds 4 reactions and 1 gene.

reaction | equation | compartment | EC | gene rule | PMID
rxn00139_c0: AMP:diphosphate phospho-D-ribosyltransferase | PRPP + Adenine => H+ + AMP + PPi | cytosol | 2.4.2.7 | CP102263_1_1030 | -
rxn00915_c0: GMP:diphosphate 5-phospho-alpha-D-ribosyltransferase | PRPP + Guanine => H+ + PPi + GMP | cytosol | 2.4.2.7 | CP102263_1_1030 | -
rxn03039_c0: 1-(5'-Phosphoribosyl)-5-amino-4-imidazolecarboxamide:pyrophosphate phosphoribosyltransferase | PRPP + 5-Amino-4-imidazolecarboxyamide => H+ + PPi + AICAR | cytosol | 2.4.2.7 | CP102263_1_1030 | -
rxn12778_c0: adenine phosphoribosyltransferase | H+ + PPi + AICAR <=> PRPP + C04051 | cytosol | 2.4.2.7 | CP102263_1_1030 | -